Nucleotide Salvage Pathway in an organism or community that the file does not name
Subsystem of B_fragilis_HM_709 (behzadk/ParaGEM), a genome-scale metabolic model of an organism or community that the file does not name. It holds 101 reactions and 42 genes.
The model file names no subsystems; reactions are grouped by the subsystem or pathway that their identifiers have in BiGG, VMH, KEGG or MetaCyc, so a group may be only a fragment of its pathway.

reaction | equation | compartment | EC | gene rule | PMID
ADK1: Adenylate kinase | AMP + ATP ⇌ 2 ADP | cytosol | 2.7.4.3 | EIK38276_1 | -
ADK3: Adentylate kinase (GTP) | AMP + GTP ⇌ ADP + GDP | cytosol | 2.7.4.4 | EIK37554_1 or EIK38276_1 | -
AMPN: AMP nucleosidase | AMP + H2O → Adenine + Alpha-D-Ribose 5-phosphate | cytosol | 3.2.2.4 | EIK40722_1 | -
ADPT: Adenine phosphoribosyltransferase | Adenine + 5-Phospho-alpha-D-ribose 1-diphosphate → AMP + Diphosphate | cytosol | 2.4.2.8 | EIK39227_1 | -
PUNP1: Purine-nucleoside phosphorylase (Adenosine) | Adenosine + Phosphate ⇌ Adenine + Alpha-D-Ribose 1-phosphate | cytosol | 2.4.2.1 | EIK37359_1 or EIK38214_1 | -
PUNP2: Purine-nucleoside phosphorylase (Deoxyadenosine) | Deoxyadenosine + Phosphate ⇌ 2-Deoxy-D-ribose 1-phosphate + Adenine | cytosol | 2.4.2.1 | EIK37359_1 or EIK38214_1 | -
DURIPP: Deoxyuridine phosphorylase | Deoxyuridine + Phosphate ⇌ 2-Deoxy-D-ribose 1-phosphate + Uracil | cytosol | 2.4.2.4 | EIK37359_1 or EIK38214_1 | -
PUNP4: Purine-nucleoside phosphorylase (Deoxyguanosine) | Deoxyguanosine + Phosphate ⇌ 2-Deoxy-D-ribose 1-phosphate + Guanine | cytosol | 2.4.2.4 | EIK37359_1 or EIK38214_1 | -
PUNP6: Purine-nucleoside phosphorylase (Deoxyinosine) | Deoxyinosine + Phosphate ⇌ 2-Deoxy-D-ribose 1-phosphate + Hypoxanthine | cytosol | 2.4.2.4 | EIK37359_1 or EIK38214_1 | -
TMDPP: Thymidine phosphorylase | Phosphate + Thymidine ⇌ 2-Deoxy-D-ribose 1-phosphate + Thymine | cytosol | 2.4.2.4 | - | -
HXPRT: Hypoxanthine phosphoribosyltransferase (Hypoxanthine) | Hypoxanthine + 5-Phospho-alpha-D-ribose 1-diphosphate → IMP + Diphosphate | cytosol | 2.4.2.8 | EIK38277_1 | -
NTD11: 5'-nucleotidase (IMP) | H2O + IMP → Inosine + Phosphate | cytosol | 3.1.3.5 | EIK36650_1 | -
INSK: Insosine kinase | ATP + Inosine → ADP + H+ + IMP | cytosol | 2.7.1.73 | EIK37670_1 | -
PUNP5: Purine-nucleoside phosphorylase (Inosine) | Inosine + Phosphate ⇌ Hypoxanthine + Alpha-D-Ribose 1-phosphate | cytosol | 2.4.2.15 | EIK37359_1 or EIK38214_1 | -
PUNP3: Purine-nucleoside phosphorylase (Guanosine) | Guanosine + Phosphate ⇌ Guanine + Alpha-D-Ribose 1-phosphate | cytosol | 2.4.2.15 | EIK37359_1 or EIK38214_1 | -
GUAD: Guanine deaminase | Guanine + H+ + H2O → Ammonium + Xanthine | cytosol | 3.5.4.3 | EIK39630_1 | -
PUNP7: Purine-nucleoside phosphorylase (Xanthosine) | Phosphate + Xanthosine ⇌ Alpha-D-Ribose 1-phosphate + Xanthine | cytosol | 2.4.2.1 | EIK37359_1 or EIK38214_1 | -
PYNP2r: Pyrimidine-nucleoside phosphorylase (uracil) | Phosphate + Uridine ⇌ Alpha-D-Ribose 1-phosphate + Uracil | cytosol | 2.4.2.3 | EIK38214_1 | -
UPPRT: Uracil phosphoribosyltransferase | 5-Phospho-alpha-D-ribose 1-diphosphate + Uracil → Diphosphate + UMP | cytosol | 2.4.2.9 | EIK37994_1 | -
NTD2: 5'-nucleotidase (UMP) | H2O + UMP → Phosphate + Uridine | cytosol | 3.1.3.5 | EIK36650_1 or EIK38728_1 or EIK39469_1 | -
URIK1: Uridine kinase  ATPUridine | ATP + Uridine → ADP + H+ + UMP | cytosol | 2.7.1.48 | EIK36855_1 or EIK37692_1 | -
UMPK: UMP kinase | ATP + UMP ⇌ ADP + UDP | cytosol | 2.7.4.4 | EIK37591_1 or EIK38704_1 | -
URIK2: Uridine kinase (GTP:Uridine) | GTP + Uridine → GDP + H+ + UMP | cytosol | 2.7.1.48 | EIK36855_1 or EIK37692_1 | -
XPPT: Xanthine phosphoribosyltransferase | 5-Phospho-alpha-D-ribose 1-diphosphate + Xanthine → Diphosphate + Xanthosine 5'-phosphate | cytosol | 2.4.2.8 | EIK39575_1 | -
NTD10: 5'-nucleotidase (XMP) | H2O + Xanthosine 5'-phosphate → Phosphate + Xanthosine | cytosol | 3.1.3.5 | EIK36650_1 or EIK39469_1 | -
GUAPRT: Guanine phosphoribosyltransferase | Guanine + 5-Phospho-alpha-D-ribose 1-diphosphate → GMP + Diphosphate | cytosol | 2.4.2.8 | EIK38277_1 | -
GK1: Guanylate kinase (GMP:ATP) | ATP + GMP ⇌ ADP + GDP | cytosol | 2.7.4.8 | EIK37554_1 | -
NTD9: 5'-nucleotidase (GMP) | GMP + H2O → Guanosine + Phosphate | cytosol | 3.1.3.5 | EIK36650_1 or EIK39469_1 | -
GSNK: Guanosine kinase | ATP + Guanosine → ADP + GMP + H+ | cytosol | 2.7.1.73 | EIK37670_1 | -
AP4AS: Ap4A synthetase | 2 ATP + H+ → P1,P4-Bis(5'-adenosyl) tetraphosphate + Diphosphate | cytosol | 2.7.7 | EIK37158_1 | -
AP4AH: Ap4A hydrolase | P1,P4-Bis(5'-adenosyl) tetraphosphate + H2O → 2 ADP + 2 H+ | cytosol | 3.6.1.41 | - | -
ATPHs: ATP amine hydrolysis (spontaneous) | ATP + H+ + H2O → ITP + Ammonium | cytosol | 3.5.4.18 | none (spontaneous) | -
ADK4: Adentylate kinase (ITP) | AMP + ITP ⇌ ADP + IDP | cytosol | - | EIK38276_1 | -
NTP10: Nucleoside-triphosphatase (ITP) | H2O + ITP → H+ + IDP + Phosphate | cytosol | 3.6.1.5 | EIK38707_1 | -
NTPP9: Nucleoside triphosphate pyrophosphorylase (itp) | H2O + ITP → H+ + IMP + Diphosphate | cytosol | 3.6.1.8 | EIK38068_1 or EIK38350_1 | -
CSND: Cytosine deaminase | Cytosine + H+ + H2O → Ammonium + Uracil | cytosol | 3.5.4.1 | EIK38695_1 | -
CYTK1: Cytidylate kinase (CMP) | ATP + CMP ⇌ ADP + CDP | cytosol | 2.7.4.25 | EIK37591_1 | -
NDPK3: Nucleoside-diphosphate kinase (ATP:CDP) | ATP + CDP ⇌ ADP + CTP | cytosol | 2.7.4.6 | EIK37345_1 | -
NTP5: Nucleoside-triphosphatase (CTP) | CTP + H2O → CDP + H+ + Phosphate | cytosol | 3.6.1.5 | EIK38707_1 | -
RNDR3: Ribonucleoside-diphosphate reductase (CDP) | CDP + Reduced thioredoxin → DCDP + H2O + Oxidized thioredoxin | cytosol | 1.17.4.1 | EIK37176_1 or EIK40429_1 or (EIK40407_1 and EIK40408_1) | -
CYTK2: Cytidylate kinase (dCMP) | ATP + DCMP ⇌ ADP + DCDP | cytosol | 2.7.4.25 | EIK37591_1 | -
NDPK7: Nucleoside-diphosphate kinase (ATP:dCDP) | ATP + DCDP ⇌ ADP + DCTP | cytosol | 2.7.4.6 | EIK37345_1 | -
NTPP3: Nucleoside triphosphate pyrophosphorylase (dctp) | DCTP + H2O → DCMP + H+ + Diphosphate | cytosol | 3.6.1.65 | EIK38350_1 | -
NTD3: 5'-nucleotidase (dCMP) | DCMP + H2O → Deoxycytidine + Phosphate | cytosol | 3.1.3.89 | EIK39469_1 | -
DCYTD: Deoxycytidine deaminase | Deoxycytidine + H+ + H2O → Deoxyuridine + Ammonium | cytosol | 3.5.4.5 | EIK39763_1 | -
DURIK1: Deoxyuridine kinase (ATP:Deoxyuridine) | ATP + Deoxyuridine → ADP + DUMP + H+ | cytosol | 2.7.1.21 | EIK38732_1 | -
NTD1: 5'-nucleotidase (dUMP) | DUMP + H2O → Deoxyuridine + Phosphate | cytosol | 3.1.3.89 | EIK38728_1 or EIK39469_1 | -
TMDS: Thymidylate synthase | DUMP + 5,10-Methylenetetrahydrofolate → 7,8-Dihydrofolate + DTMP | cytosol | 2.1.1.45 | EIK37579_1 | -
DTMPK: DTMP kinase | ATP + DTMP ⇌ ADP + DTDP | cytosol | 2.7.4.9 | - | -
NDPK4: Nucleoside-diphosphate kinase (ATP:dTDP) | ATP + DTDP ⇌ ADP + DTTP | cytosol | 2.7.4.6 | EIK37345_1 | -
NTPP7: Nucleoside triphosphate pyrophosphorylase (dttp) | DTTP + H2O → DTMP + H+ + Diphosphate | cytosol | 3.6.1.19 | EIK38350_1 | -
NTD5: 5'-nucleotidase (dTMP) | DTMP + H2O → Phosphate + Thymidine | cytosol | 3.1.3.89 | EIK38728_1 or EIK39469_1 | -
TMDK1: Thymidine kinase (ATP:thymidine) | ATP + Thymidine → ADP + DTMP + H+ | cytosol | 2.7.1.21 | EIK38732_1 | -
URIDK2r: Uridylate kinase (dUMP) | ATP + DUMP ⇌ ADP + DUDP | cytosol | 2.7.4.9 | EIK37591_1 | -
NDPK6: Nucleoside-diphosphate kinase (ATP:dUDP) | ATP + DUDP ⇌ ADP + DUTP | cytosol | 2.7.4.6 | EIK37345_1 | -
DUTPDP: DUTP diphosphatase | DUTP + H2O → DUMP + H+ + Diphosphate | cytosol | 3.6.1.23 | EIK39020_1 | -
NTPP4: Nucleoside triphosphate pyrophosphorylase (ctp) | CTP + H2O → CMP + H+ + Diphosphate | cytosol | 3.6.1.8 | EIK38350_1 | -
RNTR3: Ribonucleoside triphosphate reductase  CTP | CTP + Reduced thioredoxin → DCTP + H2O + Oxidized thioredoxin | cytosol | 1.17.4.2 | EIK37539_1 or EIK40468_1 | -
RNTR3c: Ribonucleoside-triphosphate reductase (CTP) (flavodoxin) | CTP + Flavodoxin (reduced) - obsolete → DCTP + H2O + Flavodoxin (oxidized) - obsolete | cytosol | - | EIK37539_1 and EIK40433_1 | -
RNTR3c2: Ribonucleoside-triphosphate reductase (CTP) (flavodoxin) | CTP + 2 Flavodoxin reduced + 2 H+ → DCTP + 2 Flavodoxin semi oxidized + H2O | cytosol | - | EIK37539_1 and EIK40433_1 | -
DGUNC: Diguanylate cyclase | 2 GTP → 2 Diphosphate + Cyclic diguanosine monophosphate | cytosol | - | EIK36391_1 or EIK36996_1 or EIK39898_1 or EIK40440_1 | -
GTPHs: GTP amine hydrolysis (spontaneous) | GTP + H+ + H2O → Ammonium + XTP | cytosol | - | none (spontaneous) | -
NTPP11: Nucleoside triphosphate pyrophosphorylase (xtp) | H2O + XTP → H+ + Diphosphate + Xanthosine 5'-phosphate | cytosol | 3.6.1.66 | EIK38068_1 | -
LDGUNPD: Linear diguanylate phosphodiesterase | H2O + 5-Phosphoguanylyl(3->5)guanosine → 2 GMP + H+ | cytosol | - | - | -
NDPK1: Nucleoside-diphosphate kinase (ATP:GDP) | ATP + GDP ⇌ ADP + GTP | cytosol | 2.7.4.6 | EIK37345_1 | -
NDPK2: Nucleoside-diphosphate kinase (ATP:UDP) | ATP + UDP ⇌ ADP + UTP | cytosol | 2.7.4.6 | EIK37345_1 | -
NTPP8: Nucleoside triphosphate pyrophosphorylase (utp) | H2O + UTP → H+ + Diphosphate + UMP | cytosol | 3.6.1.8 | EIK38350_1 | -
RNTR4: Ribonucleoside triphosphate reductase  UTP | Reduced thioredoxin + UTP → DUTP + H2O + Oxidized thioredoxin | cytosol | 1.17.4.2 | EIK37539_1 or EIK40468_1 | -
RNTR4c: Ribonucleoside-triphosphate reductase (UTP) (flavodoxin) | UTP + Flavodoxin (reduced) - obsolete → DUTP + H2O + Flavodoxin (oxidized) - obsolete | cytosol | - | EIK37539_1 and EIK40433_1 | -
RNTR4c2: Ribonucleoside-triphosphate reductase (UTP) (flavodoxin) | 2 Flavodoxin reduced + 2 H+ + UTP → DUTP + 2 Flavodoxin semi oxidized + H2O | cytosol | - | EIK37539_1 and EIK40433_1 | -
NNATr: Nicotinate-nucleotide adenylyltransferase | ATP + H+ + Nicotinate D-ribonucleotide ⇌ Deamino-NAD+ + Diphosphate | cytosol | 2.7.7.18 | EIK37555_1 | -
NTD4: 5'-nucleotidase (CMP) | CMP + H2O → Cytidine + Phosphate | cytosol | 3.1.3.91 | EIK36650_1 or EIK39469_1 | -
CYTD: Cytidine deaminase | Cytidine + H+ + H2O → Ammonium + Uridine | cytosol | 3.5.4.5 | EIK39763_1 | -
CYTDK1: ATP:cytidine 5'-phosphotransferase | ATP + Cytidine → ADP + CMP + H+ | cytosol | 2.7.1.48 | EIK36855_1 | -
CYTDK2: Cytidine kinase (GTP) | Cytidine + GTP → CMP + GDP + H+ | cytosol | 2.7.1.48 | EIK36855_1 or EIK37692_1 | -
NTD7: 5'-nucleotidase (AMP) | AMP + H2O → Adenosine + Phosphate | cytosol | 3.1.3.5 | EIK36650_1 or EIK39469_1 | -
ADNK1: Adenosine kinase | Adenosine + ATP → ADP + AMP + H+ | cytosol | 2.7.1.74 | EIK37670_1 or EIK38276_1 | -
NTP3: Nucleoside-triphosphatase (GTP) | GTP + H2O → GDP + H+ + Phosphate | cytosol | 3.6.5.6 | EIK38707_1 | -
NTPP2: Nucleoside triphosphate pyrophosphorylase (gtp) | GTP + H2O → GMP + H+ + Diphosphate | cytosol | 3.6.1.8 | EIK38350_1 | -
NTPP6: Nucleoside triphosphate pyrophosphorylase (atp) | ATP + H2O → AMP + H+ + Diphosphate | cytosol | 3.6.1.8 | EIK38350_1 | -
RNDR1: Ribonucleoside-diphosphate reductase (ADP) | ADP + Reduced thioredoxin → DADP + H2O + Oxidized thioredoxin | cytosol | 1.17.4.1 | EIK37176_1 or EIK40429_1 or (EIK40407_1 and EIK40408_1) | -
DADK: Deoxyadenylate kinase | ATP + DAMP ⇌ ADP + DADP | cytosol | 2.7.4.3 | EIK37501_1 or EIK38276_1 | -
NDPK8: Nucleoside-diphosphate kinase (ATP:dADP) | ATP + DADP ⇌ ADP + DATP | cytosol | 2.7.4.6 | EIK37345_1 | -
DATPHs: DATP amine hydrolysis (spontaneous) | DATP + H+ + H2O → DITP + Ammonium | cytosol | - | none (spontaneous) | -
NTPP10: Nucleoside triphosphate pyrophosphorylase (ditp) | DITP + H2O → DIMP + H+ + Diphosphate | cytosol | 3.6.1.66 | EIK38068_1 or EIK38350_1 | -
NTD12: 5'-nucleotidase (dIMP) | DIMP + H2O → Deoxyinosine + Phosphate | cytosol | - | - | -
NTPP5: Nucleoside triphosphate pyrophosphorylase (datp) | DATP + H2O → DAMP + H+ + Diphosphate | cytosol | 3.6.1.19 | EIK38350_1 | -
NTD6: 5'-nucleotidase (dAMP) | DAMP + H2O → Deoxyadenosine + Phosphate | cytosol | 3.1.3.89 | EIK39469_1 | -
RNDR2: Ribonucleoside-diphosphate reductase (GDP) | GDP + Reduced thioredoxin → DGDP + H2O + Oxidized thioredoxin | cytosol | 1.17.4.1 | EIK37176_1 or EIK40429_1 or (EIK40407_1 and EIK40408_1) | -
DGK1: Deoxyguanylate kinase (dGMP:ATP) | ATP + DGMP ⇌ ADP + DGDP | cytosol | 2.7.4.8 | EIK37554_1 | -
NDPK5: Nucleoside-diphosphate kinase (ATP:dGDP) | ATP + DGDP ⇌ ADP + DGTP | cytosol | 2.7.4.6 | EIK37345_1 | -
NTPP1: Nucleoside triphosphate pyrophosphorylase (dgtp) | DGTP + H2O → DGMP + H+ + Diphosphate | cytosol | 3.6.1.19 | EIK38350_1 | -
NTD8: 5'-nucleotidase (dGMP) | DGMP + H2O → Deoxyguanosine + Phosphate | cytosol | 3.1.3.89 | EIK39469_1 | -
NTPTP1: Nucleoside triphosphate tripolyhydrolase | DGTP + H2O → Deoxyguanosine + Inorganic triphosphate | cytosol | 3.1.5.1 | EIK39021_1 | -
RNDR4: Ribonucleoside-diphosphate reductase (UDP) | Reduced thioredoxin + UDP → DUDP + H2O + Oxidized thioredoxin | cytosol | 1.17.4.1 | EIK37176_1 or EIK40429_1 or (EIK40407_1 and EIK40408_1) | -
RNTR1: Ribonucleoside triphosphate reductase  ATP | ATP + Reduced thioredoxin → DATP + H2O + Oxidized thioredoxin | cytosol | 1.17.4.2 | EIK37539_1 or EIK40468_1 | -
RNTR1c: Ribonucleoside-triphosphate reductase (ATP) (flavodoxin) | ATP + Flavodoxin (reduced) - obsolete → DATP + H2O + Flavodoxin (oxidized) - obsolete | cytosol | - | EIK37539_1 and EIK40433_1 | -
RNTR1c2: Ribonucleoside-triphosphate reductase (ATP) (flavodoxin) | ATP + 2 Flavodoxin reduced + 2 H+ → DATP + 2 Flavodoxin semi oxidized + H2O | cytosol | - | EIK37539_1 and EIK40433_1 | -
RNTR2: Ribonucleoside triphosphate reductase  GTP | GTP + Reduced thioredoxin → DGTP + H2O + Oxidized thioredoxin | cytosol | 1.17.4.2 | EIK37539_1 or EIK40468_1 | -
RNTR2c: Ribonucleoside-triphosphate reductase (GTP) (flavodoxin) | GTP + Flavodoxin (reduced) - obsolete → DGTP + H2O + Flavodoxin (oxidized) - obsolete | cytosol | - | EIK37539_1 and EIK40433_1 | -
RNTR2c2: Ribonucleoside-triphosphate reductase (GTP) (flavodoxin) | 2 Flavodoxin reduced + GTP + 2 H+ → DGTP + 2 Flavodoxin semi oxidized + H2O | cytosol | - | EIK37539_1 and EIK40433_1 | -